Microbial metabolism in diverse environments - Saccharopolyspora erythraea (part 3 of 3)
KEGG pathway sen01120
Organism: Saccharopolyspora erythraea (Prokaryotes > Bacteria > Actinomycetota > Saccharopolyspora)
Projected from a reference pathway through KEGG orthologs, so not all of it need apply to this organism.

## Further reactions
  D-Fructose 1-phosphate <=> Glycerone phosphate. D-Fructose 1-phosphate <=> Glycerone phosphate + D-Glyceraldehyde (R02568, EC 4.1.2.13). Catalysed by fructose 1,6-bisphosphate aldolase/phosphatase: SACE_2420; fructose-bisphosphate aldolase, class II: agaY, fba.
  alpha-D-Glucose <=> beta-D-Glucose (R01602, EC 5.1.3.3). Catalysed by aldose 1-epimerase: yihR (SACE_0644), yihR (SACE_3904).
  D-Glucono-1,5-lactone <=> D-Gluconic acid. D-Glucono-1,5-lactone + H2O <=> D-Gluconic acid (R01519, EC 3.1.1.17). Catalysed by gluconolactonase: SACE_3449, gnl (SACE_3789).
  beta-D-Glucose <=> beta-D-Glucose 6-phosphate. ATP + beta-D-Glucose <=> ADP + beta-D-Glucose 6-phosphate (R01600, EC 2.7.1.2). Catalysed by glucokinase: glk (SACE_1700), nagC4 (SACE_7183).
  beta-D-Glucose <=> beta-D-Glucose 6-phosphate. Polyphosphate + beta-D-Glucose <=> Polyphosphate + beta-D-Glucose 6-phosphate (R02187, EC 2.7.1.63). Catalysed by polyphosphate glucokinase: ppgK (SACE_1802).
  alpha-D-Glucose <=> alpha-D-Glucose 6-phosphate. ATP + alpha-D-Glucose <=> ADP + alpha-D-Glucose 6-phosphate (R01786, EC 2.7.1.2). Catalysed by glucokinase: glk, nagC4.
  alpha-D-Glucose <=> alpha-D-Glucose 6-phosphate. Polyphosphate + alpha-D-Glucose <=> Polyphosphate + alpha-D-Glucose 6-phosphate (R02189, EC 2.7.1.63). Catalysed by polyphosphate glucokinase: ppgK.
  myo-Inositol <=> 2,4,6/3,5-Pentahydroxycyclohexanone. myo-Inositol + NAD+ <=> 2,4,6/3,5-Pentahydroxycyclohexanone + NADH + H+ (R01183, EC 1.1.1.18). Catalysed by myo-inositol 2-dehydrogenase / D-chiro-inositol 1-dehydrogenase: iolG (SACE_2980), idhA2 (SACE_3276), iolG (SACE_4537), iolG (SACE_4657), iolG (SACE_5193).
  2,4,6/3,5-Pentahydroxycyclohexanone <=> 3D-3,5/4-Trihydroxycyclohexane-1,2-dione. 2,4,6/3,5-Pentahydroxycyclohexanone <=> 3D-3,5/4-Trihydroxycyclohexane-1,2-dione + H2O (R02782, EC 4.2.1.44). Catalysed by inosose dehydratase: SACE_3277, iolE (SACE_4659), iolE (SACE_5192).
  3D-3,5/4-Trihydroxycyclohexane-1,2-dione <=> 5-Deoxy-D-glucuronate. 3D-3,5/4-Trihydroxycyclohexane-1,2-dione + H2O <=> 5-Deoxy-D-glucuronate (R08603, EC 3.7.1.22). Catalysed by 3D-(3,5/4)-trihydroxycyclohexane-1,2-dione acylhydrolase (decyclizing): SACE_5186.
  5-Deoxy-D-glucuronate <=> 2-Deoxy-5-keto-D-gluconic acid (R08503, EC 5.3.1.30). Catalysed by 5-deoxy-glucuronate isomerase: SACE_5187.
  2-Deoxy-5-keto-D-gluconic acid <=> 2-Deoxy-5-keto-D-gluconic acid 6-phosphate. 2-Deoxy-5-keto-D-gluconic acid + ATP <=> 2-Deoxy-5-keto-D-gluconic acid 6-phosphate + ADP (R05661, EC 2.7.1.92). Catalysed by 5-dehydro-2-deoxygluconokinase: iolC (SACE_5189).
  Benzoyl phosphate <=> Benzoate. Benzoyl phosphate + H2O <=> Benzoate + Orthophosphate (R01421, EC 3.6.1.7). Catalysed by acylphosphatase: acyP (SACE_6072).
  Cholesterol <=> Cholest-4-en-3-one. Cholesterol + Oxygen <=> Cholest-4-en-3-one + Hydrogen peroxide (R01459, EC 1.1.3.6). Catalysed by cholesterol oxidase: pteG (SACE_6417), choD (SACE_6705).
  D-Glucuronate <=> D-Fructuronate (R01482, EC 5.3.1.12). Catalysed by glucuronate isomerase: hrmI.
  Pyridoxine <=> Pyridoxal. Pyridoxine + NADP+ <=> Pyridoxal + NADPH + H+ (R01708, EC 1.1.1.65). Catalysed by pyridoxine 4-dehydrogenase: SACE_2218, SACE_5651.
  Pyridoxamine <=> Pyridoxal. Pyridoxamine + H2O + Oxygen <=> Pyridoxal + Ammonia + Hydrogen peroxide (R01710, EC 1.4.3.5). Catalysed by pyridoxamine 5'-phosphate oxidase: pdxH (SACE_0641).
  Pyridoxine <=> Pyridoxal. Pyridoxine + Oxygen <=> Pyridoxal + Hydrogen peroxide (R01711, EC 1.4.3.5). Catalysed by pyridoxamine 5'-phosphate oxidase: pdxH.
  L-Homoserine <=> O-Phospho-L-homoserine. ATP + L-Homoserine <=> ADP + O-Phospho-L-homoserine (R01771, EC 2.7.1.39). Catalysed by homoserine kinase: thrB (SACE_6296).
  O-Phospho-L-homoserine <=> L-Threonine. O-Phospho-L-homoserine + H2O <=> L-Threonine + Orthophosphate (R01466, EC 4.2.3.1). Catalysed by threonine synthase: SACE_1007, thrC-like (SACE_1437), thrC (SACE_6297).
  L-Threonine <=> Glycine. L-Threonine <=> Glycine + Acetaldehyde (R00751, EC 4.1.2.48). Catalysed by threonine aldolase: ltaE (SACE_7162).
  L-Homoserine <=> L-Aspartate 4-semialdehyde. L-Homoserine + NAD+ <=> L-Aspartate 4-semialdehyde + NADH + H+ (R01773, EC 1.1.1.3). Catalysed by homoserine dehydrogenase: SACE_2236, thrA (SACE_6298).
  L-Homoserine <=> L-Aspartate 4-semialdehyde. L-Homoserine + NADP+ <=> L-Aspartate 4-semialdehyde + NADPH + H+ (R01775, EC 1.1.1.3). Catalysed by homoserine dehydrogenase: SACE_2236, thrA.
  Pectate <=> 4-(4-Deoxy-alpha-D-gluc-4-enuronosyl)-D-galacturonate. Pectate <=> 4-(4-Deoxy-alpha-D-gluc-4-enuronosyl)-D-galacturonate + Pectate (R02361, EC 4.2.2.2). Catalysed by pectate lyase: SACE_4362.
  L-Rhamnose <=> L-Rhamnulose (R02437, EC 5.3.1.14). Catalysed by L-rhamnose isomerase / sugar isomerase: xylA (SACE_4105).
  L-Rhamnulose <=> L-Rhamnulose 1-phosphate. ATP + L-Rhamnulose <=> ADP + L-Rhamnulose 1-phosphate (R03014, EC 2.7.1.5). Catalysed by rhamnulokinase: rhaB (SACE_4103).
  L-Rhamnonate <=> 2-Dehydro-3-deoxy-L-rhamnonate. L-Rhamnonate <=> 2-Dehydro-3-deoxy-L-rhamnonate + H2O (R03774, EC 4.2.1.90). Catalysed by L-rhamnonate dehydratase: SACE_5860.
  D-Mannonate <=> D-Fructuronate. D-Mannonate + NAD+ <=> D-Fructuronate + NADH + H+ (R02454, EC 1.1.1.57). Catalysed by fructuronate reductase: SACE_4940, mtlD (SACE_5054).
  epsilon-Caprolactone <=> 6-Hydroxyhexanoic acid. epsilon-Caprolactone + H2O <=> 6-Hydroxyhexanoic acid (R03751, EC 3.1.1.17). Catalysed by gluconolactonase: SACE_3449, gnl.
  N-Succinyl-LL-2,6-diaminoheptanedioate <=> LL-2,6-Diaminoheptanedioate. N-Succinyl-LL-2,6-diaminoheptanedioate + H2O <=> Succinate + LL-2,6-Diaminoheptanedioate (R02734, EC 3.5.1.18). Catalysed by succinyl-diaminopimelate desuccinylase: dapE (SACE_1018).
  LL-2,6-Diaminoheptanedioate <=> meso-2,6-Diaminoheptanedioate (R02735, EC 5.1.1.7). Catalysed by diaminopimelate epimerase: dapF (SACE_1753).
  meso-2,6-Diaminoheptanedioate <=> L-Lysine. meso-2,6-Diaminoheptanedioate <=> L-Lysine + CO2 (R00451, EC 4.1.1.20). Catalysed by diaminopimelate decarboxylase: SACE_2107, lysA (SACE_6299).
  L-Fucose <=> L-Fuculose (R03163, EC 5.3.1.25, 5.3.1.3). Catalysed by L-fucose/D-arabinose isomerase: SACE_0948.
  L-Fuculose 1-phosphate <=> (S)-Lactaldehyde + Glycerone phosphate. L-Fuculose 1-phosphate <=> Glycerone phosphate + (S)-Lactaldehyde (R02262, EC 4.1.2.17). Catalysed by L-fuculose-phosphate aldolase: fucA (SACE_5215).
  D-Fructose <=> D-Fructose 1-phosphate. Protein N(pi)-phospho-L-histidine + D-Fructose <=> Protein histidine + D-Fructose 1-phosphate (R03232, EC 2.7.1.202). Catalysed by fructose PTS system EIIA component: fruA (SACE_2274); fructose PTS system EIIBC or EIIC component: SACE_2275.
  2-Carboxy-2,5-dihydro-5-oxofuran-2-acetate <=> 3-Carboxy-cis,cis-muconate (R03307, EC 5.5.1.2). Catalysed by 3-carboxy-cis,cis-muconate cycloisomerase: pcaB (SACE_3512).
  2-Carboxy-2,5-dihydro-5-oxofuran-2-acetate <=> 2-Oxo-2,3-dihydrofuran-5-acetate. 2-Carboxy-2,5-dihydro-5-oxofuran-2-acetate <=> 2-Oxo-2,3-dihydrofuran-5-acetate + CO2 (R03470, EC 4.1.1.44). Catalysed by 4-carboxymuconolactone decarboxylase: pcaC (SACE_3510), SACE_5050.
  D-Allose 6-phosphate <=> D-Allulose 6-phosphate (R09030, EC 5.3.1.6). Catalysed by ribose 5-phosphate isomerase B: rpi, SACE_4764, SACE_5216.
  3-Hydroxy-3-(4-methylpent-3-en-1-yl)glutaryl-CoA <=> 7-Methyl-3-oxo-6-octenoyl-CoA. 3-Hydroxy-3-(4-methylpent-3-en-1-yl)glutaryl-CoA <=> 7-Methyl-3-oxo-6-octenoyl-CoA + Acetate (R08090, EC 4.1.3.4). Catalysed by hydroxymethylglutaryl-CoA lyase: SACE_3041, SACE_4360, hmgL (SACE_6499).
  7-Methyl-3-oxo-6-octenoyl-CoA <=> 5-Methylhex-4-enoyl-CoA + Acetyl-CoA. 7-Methyl-3-oxo-6-octenoyl-CoA + CoA <=> 5-Methylhex-4-enoyl-CoA + Acetyl-CoA (R08091, EC 2.3.1.16). Catalysed by acetyl-CoA acyltransferase: fadA6, fadA, SACE_1824.
  (2E)-5-Methylhexa-2,4-dienoyl-CoA <=> 3-Hydroxy-5-methylhex-4-enoyl-CoA. (2E)-5-Methylhexa-2,4-dienoyl-CoA + H2O <=> 3-Hydroxy-5-methylhex-4-enoyl-CoA (R08093, EC 4.2.1.17). Catalysed by enoyl-CoA hydratase: echA; 3-hydroxyacyl-CoA dehydrogenase / enoyl-CoA hydratase / 3-hydroxybutyryl-CoA epimerase: fadB.
  3-Hydroxy-5-methylhex-4-enoyl-CoA <=> 5-Methyl-3-oxo-4-hexenoyl-CoA. 3-Hydroxy-5-methylhex-4-enoyl-CoA + NAD+ <=> 5-Methyl-3-oxo-4-hexenoyl-CoA + NADH + H+ (R08094, EC 1.1.1.35). Catalysed by 3-hydroxyacyl-CoA dehydrogenase / enoyl-CoA hydratase / 3-hydroxybutyryl-CoA epimerase: fadB.
  5-Methyl-3-oxo-4-hexenoyl-CoA <=> 3-Methylcrotonyl-CoA. 5-Methyl-3-oxo-4-hexenoyl-CoA + CoA <=> 3-Methylcrotonyl-CoA + Acetyl-CoA (R08095, EC 2.3.1.16). Catalysed by acetyl-CoA acyltransferase: fadA6, fadA, SACE_1824.
  4-Hydroxyphenylglyoxylate <=> 4-Hydroxybenzaldehyde. 4-Hydroxyphenylglyoxylate <=> 4-Hydroxybenzaldehyde + CO2 (R02672, EC 4.1.1.7). Catalysed by benzoylformate decarboxylase: mdlC (SACE_0551), mdlC (SACE_3142).
  O-Phospho-L-serine <=> 3-Phosphonooxypyruvate. O-Phospho-L-serine + 2-Oxoglutarate <=> 3-Phosphonooxypyruvate + L-Glutamate (R04173, EC 2.6.1.52). Catalysed by phosphoserine aminotransferase: serC (SACE_0630).
  2,3,4,5-Tetrahydrodipicolinate <=> (2S,4S)-4-Hydroxy-2,3,4,5-tetrahydrodipicolinate. 2,3,4,5-Tetrahydrodipicolinate + NAD+ + H2O <=> (2S,4S)-4-Hydroxy-2,3,4,5-tetrahydrodipicolinate + NADH + H+ (R04198, EC 1.17.1.8). Catalysed by 4-hydroxy-tetrahydrodipicolinate reductase: dapB (SACE_5912).
  2,3,4,5-Tetrahydrodipicolinate <=> (2S,4S)-4-Hydroxy-2,3,4,5-tetrahydrodipicolinate. 2,3,4,5-Tetrahydrodipicolinate + NADP+ + H2O <=> (2S,4S)-4-Hydroxy-2,3,4,5-tetrahydrodipicolinate + NADPH + H+ (R04199, EC 1.17.1.8). Catalysed by 4-hydroxy-tetrahydrodipicolinate reductase: dapB.
  3-Chloro-cis,cis-muconate <=> Protoanemonin. 3-Chloro-cis,cis-muconate <=> Protoanemonin + Hydrochloric acid + CO2 (R05390, EC 5.5.1.1). Catalysed by muconate cycloisomerase: SACE_4412.
  Protoanemonin <=> cis-Acetylacrylate. Protoanemonin + H2O <=> cis-Acetylacrylate (R05510, EC 3.1.1.45). Catalysed by carboxymethylenebutenolidase: SACE_0218, SACE_4437, SACE_4781, SACE_5348.
  2-Pyrone-4,6-dicarboxylate <=> (1E)-4-Oxobut-1-ene-1,2,4-tricarboxylate. 2-Pyrone-4,6-dicarboxylate + H2O <=> (1E)-4-Oxobut-1-ene-1,2,4-tricarboxylate (R04277, EC 3.1.1.57). Catalysed by 2-pyrone-4,6-dicarboxylate lactonase: ligI (SACE_5048).
  2,3,4,5-Tetrahydrodipicolinate <=> N-Succinyl-2-L-amino-6-oxoheptanedioate. Succinyl-CoA + 2,3,4,5-Tetrahydrodipicolinate + H2O <=> CoA + N-Succinyl-2-L-amino-6-oxoheptanedioate (R04365, EC 2.3.1.117). Catalysed by 2,3,4,5-tetrahydropyridine-2,6-dicarboxylate N-succinyltransferase: dapD (SACE_1013).
  N-Succinyl-LL-2,6-diaminoheptanedioate <=> N-Succinyl-2-L-amino-6-oxoheptanedioate. N-Succinyl-LL-2,6-diaminoheptanedioate + 2-Oxoglutarate <=> N-Succinyl-2-L-amino-6-oxoheptanedioate + L-Glutamate (R04475, EC 2.6.1.17). Catalysed by acetylornithine/N-succinyldiaminopimelate aminotransferase: argD (SACE_5259); N-succinyldiaminopimelate aminotransferase: SACE_6995.
  cis-4-Carboxymethylenebut-2-en-4-olide <=> 2-Maleylacetate. cis-4-Carboxymethylenebut-2-en-4-olide + H2O <=> 2-Maleylacetate (R03893, EC 3.1.1.45). Catalysed by carboxymethylenebutenolidase: SACE_0218, SACE_4437, SACE_4781, SACE_5348.
  Ethanol <=> Acetaldehyde. Ethanol + 2 Ferricytochrome c <=> 2 Ferrocytochrome c + Acetaldehyde + 2 H+ (R05198, EC 1.1.2.8). Catalysed by alcohol dehydrogenase (cytochrome c): exaA (SACE_4449).
  Parathion <=> Paraoxon. Parathion + [Reduced NADPH---hemoprotein reductase] + Oxygen <=> Paraoxon + [Oxidized NADPH---hemoprotein reductase] + Sulfur + H2O (R05259, EC 1.14.14.1). Catalysed by cytochrome P450 / NADPH-cytochrome P450 reductase: cypD (SACE_4205).
  2-Chloroethanol <=> Chloroacetaldehyde. 2-Chloroethanol + 2 Ferricytochrome c <=> Chloroacetaldehyde + 2 Ferrocytochrome c + 2 H+ (R05285, EC 1.1.2.8). Catalysed by alcohol dehydrogenase (cytochrome c): exaA.
  Chloroacetaldehyde <=> Chloroacetic acid. Chloroacetaldehyde + NAD+ + H2O <=> Chloroacetic acid + NADH + H+ (R05286, EC 1.2.1.3). Catalysed by aldehyde dehydrogenase (NAD+): aldA, SACE_2895, thcA, aldH, SACE_3969, SACE_4926, SACE_6565.
  Chloroacetic acid <=> Glycolate. Chloroacetic acid + H2O <=> Glycolate + Hydrochloric acid (R05287, EC 3.8.1.2, 3.8.1.3). Catalysed by 2-haloacid dehalogenase: dhlB (SACE_2965), SACE_4364, hadL (SACE_4734); haloacetate dehalogenase: SACE_2200, SACE_2847.
  4-Methylmuconolactone <=> 3-Methyl-cis,cis-hexadienedioate (R05300, EC 5.5.1.1). Catalysed by muconate cycloisomerase: SACE_4412.
  trans-3-Chloro-2-propene-1-ol <=> trans-3-Chloroallyl aldehyde. trans-3-Chloro-2-propene-1-ol + NAD+ <=> trans-3-Chloroallyl aldehyde + NADH + H+ (R05233, EC 1.1.1.1). Catalysed by S-(hydroxymethyl)glutathione dehydrogenase / alcohol dehydrogenase: SACE_1946; alcohol dehydrogenase, propanol-preferring: SACE_2374, SACE_2733, SACE_2738, SACE_4519.
  trans-3-Chloroallyl aldehyde <=> trans-3-Chloroacrylic acid. trans-3-Chloroallyl aldehyde + H2O <=> trans-3-Chloroacrylic acid + 2 H+ (R05237, EC 1.2.1.3). Catalysed by aldehyde dehydrogenase (NAD+): aldA, SACE_2895, thcA, aldH, SACE_3969, SACE_4926, SACE_6565.
  cis-3-Chloro-2-propene-1-ol <=> cis-3-Chloroallyl aldehyde. cis-3-Chloro-2-propene-1-ol + NAD+ <=> cis-3-Chloroallyl aldehyde + NADH + H+ (R05234, EC 1.1.1.1). Catalysed by S-(hydroxymethyl)glutathione dehydrogenase / alcohol dehydrogenase: SACE_1946; alcohol dehydrogenase, propanol-preferring: SACE_2374, SACE_2733, SACE_2738, SACE_4519.
  cis-3-Chloroallyl aldehyde <=> cis-3-Chloroacrylic acid. cis-3-Chloroallyl aldehyde + H2O <=> cis-3-Chloroacrylic acid + 2 H+ (R05238, EC 1.2.1.3). Catalysed by aldehyde dehydrogenase (NAD+): aldA, SACE_2895, thcA, aldH, SACE_3969, SACE_4926, SACE_6565.
  Benzoylacetyl-CoA <=> Benzoyl-CoA. Benzoylacetyl-CoA + CoA <=> Benzoyl-CoA + Acetyl-CoA (R05506, EC 2.3.1.16). Catalysed by acetyl-CoA acyltransferase: fadA6, fadA, SACE_1824.
  3-(3-Hydroxyphenyl)propanoic acid <=> 3-(2,3-Dihydroxyphenyl)propanoate. 3-(3-Hydroxyphenyl)propanoic acid + Oxygen + NADH + H+ <=> 3-(2,3-Dihydroxyphenyl)propanoate + H2O + NAD+ (R06786, EC 1.14.13.127). Catalysed by 3-(3-hydroxy-phenyl)propionate hydroxylase: SACE_3057, SACE_3947, SACE_4033, SACE_4082.
  Phenylpropanoate <=> cis-3-(Carboxy-ethyl)-3,5-cyclo-hexadiene-1,2-diol. Phenylpropanoate + Oxygen + NADH + H+ <=> cis-3-(Carboxy-ethyl)-3,5-cyclo-hexadiene-1,2-diol + NAD+ (R06782, EC 1.14.12.19). Catalysed by 3-phenylpropionate/trans-cinnamate dioxygenase ferredoxin reductase component: fprC, SACE_3433, fprD; 3-phenylpropionate/trans-cinnamate dioxygenase ferredoxin component: hcaC2.
  4-Chlorocatechol <=> 3-Chloro-cis,cis-muconate. 4-Chlorocatechol + Oxygen <=> 3-Chloro-cis,cis-muconate (R04258, EC 1.13.11.1). Catalysed by catechol 1,2-dioxygenase: catA1.
  cis-2-Chloro-4-carboxymethylenebut-2-en-1,4-olide <=> 2-Chloromaleylacetate. cis-2-Chloro-4-carboxymethylenebut-2-en-1,4-olide + H2O <=> 2-Chloromaleylacetate (R05511, EC 3.1.1.45). Catalysed by carboxymethylenebutenolidase: SACE_0218, SACE_4437, SACE_4781, SACE_5348.
  trans-4-Carboxymethylenebut-2-en-4-olide <=> 2-Maleylacetate. trans-4-Carboxymethylenebut-2-en-4-olide + H2O <=> 2-Maleylacetate (R06838, EC 3.1.1.45). Catalysed by carboxymethylenebutenolidase: SACE_0218, SACE_4437, SACE_4781, SACE_5348.
  D-Mannonate <=> 2-Dehydro-3-deoxy-D-gluconate. D-Mannonate <=> 2-Dehydro-3-deoxy-D-gluconate + H2O (R05606, EC 4.2.1.8). Catalysed by mannonate dehydratase: SACE_4937, SACE_5057.
  2,5-Dichloro-carboxymethylenebut-2-en-4-olide <=> 2,5-Dichloro-4-oxohex-2-enedioate. 2,5-Dichloro-carboxymethylenebut-2-en-4-olide + H2O <=> 2,5-Dichloro-4-oxohex-2-enedioate (R06835, EC 3.1.1.45). Catalysed by carboxymethylenebutenolidase: SACE_0218, SACE_4437, SACE_4781, SACE_5348.
  1-Hydroxymethylnaphthalene <=> 1-Naphthaldehyde. 1-Hydroxymethylnaphthalene + NAD+ <=> 1-Naphthaldehyde + NADH + H+ (R06917, EC 1.1.1.1). Catalysed by S-(hydroxymethyl)glutathione dehydrogenase / alcohol dehydrogenase: SACE_1946; alcohol dehydrogenase, propanol-preferring: SACE_2374, SACE_2733, SACE_2738, SACE_4519.
  (2-Naphthyl)methanol <=> 2-Naphthaldehyde. (2-Naphthyl)methanol + NAD+ <=> 2-Naphthaldehyde + NADH + H+ (R06927, EC 1.1.1.1). Catalysed by S-(hydroxymethyl)glutathione dehydrogenase / alcohol dehydrogenase: SACE_1946; alcohol dehydrogenase, propanol-preferring: SACE_2374, SACE_2733, SACE_2738, SACE_4519.
  2-Phenylacetamide <=> Phenylacetic acid. 2-Phenylacetamide + H2O <=> Phenylacetic acid + Ammonia (R02540, EC 3.5.1.4). Catalysed by amidase: SACE_2834, bam, SACE_5032.
  alpha-Oxo-benzeneacetic acid <=> Benzaldehyde. alpha-Oxo-benzeneacetic acid <=> Benzaldehyde + CO2 (R01764, EC 4.1.1.7). Catalysed by benzoylformate decarboxylase: mdlC.
  Thiobenzamide <=> Thiobenzamide S-oxide. Thiobenzamide + Oxygen + NADPH + H+ <=> Thiobenzamide S-oxide + NADP+ + H2O (R07836, EC 1.14.13.-). Catalysed by monooxygenase: SACE_4296.
  Thiobenzamide S-oxide <=> Thiobenzamide S,S-dioxide. Thiobenzamide S-oxide + NADPH + H+ + Oxygen <=> Thiobenzamide S,S-dioxide + NADP+ + H2O (R07837, EC 1.14.13.-). Catalysed by monooxygenase: SACE_4296.
  Benzamide <=> Benzoate. Benzamide + H2O <=> Benzoate + Ammonia (R05590, EC 3.5.1.4). Catalysed by amidase: SACE_2834, bam, SACE_5032.
  2,4-Diamino-6-nitrotoluene <=> 2,4-Diamino-6-hydroxylaminotoluene (R08034, EC 1.12.99.6). Catalysed by hydrogenase large subunit: SACE_3062; hydrogenase small subunit: SACE_3061.
  2-Fluorobenzoate <=> 2-Fluorocyclohexadiene-cis,cis-1,2-diol-1-carboxylate. 2-Fluorobenzoate + NADH + H+ + Oxygen <=> 2-Fluorocyclohexadiene-cis,cis-1,2-diol-1-carboxylate + NAD+ (R08100, EC 1.14.12.10). Catalysed by benzoate/toluate 1,2-dioxygenase subunit alpha: benA; benzoate/toluate 1,2-dioxygenase subunit beta: benB; benzoate/toluate 1,2-dioxygenase reductase component: SACE_4377.
  2-Fluorobenzoate <=> 6-Fluorocyclohexadiene-cis,cis-1,2-diol-1-carboxylate. 2-Fluorobenzoate + NADH + H+ + Oxygen <=> 6-Fluorocyclohexadiene-cis,cis-1,2-diol-1-carboxylate + NAD+ (R08101, EC 1.14.12.10). Catalysed by benzoate/toluate 1,2-dioxygenase subunit alpha: benA; benzoate/toluate 1,2-dioxygenase subunit beta: benB; benzoate/toluate 1,2-dioxygenase reductase component: SACE_4377.
  3-Fluorocatechol <=> 2-Fluoro-cis,cis-muconate. 3-Fluorocatechol + Oxygen <=> 2-Fluoro-cis,cis-muconate (R08114, EC 1.13.11.1). Catalysed by catechol 1,2-dioxygenase: catA1.
  5-Fluoromuconolactone <=> 2-Maleylacetate. 5-Fluoromuconolactone + H2O <=> 2-Maleylacetate + Hydrofluoric acid (R08120, EC 3.1.1.45). Catalysed by carboxymethylenebutenolidase: SACE_0218, SACE_4437, SACE_4781, SACE_5348.
  4-Fluorocatechol <=> 3-Fluoro-cis,cis-muconate. 4-Fluorocatechol + Oxygen <=> 3-Fluoro-cis,cis-muconate (R08115, EC 1.13.11.1). Catalysed by catechol 1,2-dioxygenase: catA1.
  3-Fluoro-cis,cis-muconate <=> 4-Fluoromuconolactone (R08116, EC 5.5.1.1). Catalysed by muconate cycloisomerase: SACE_4412.
  4-Fluoromuconolactone <=> 2-Maleylacetate. 4-Fluoromuconolactone + H2O <=> 2-Maleylacetate + Hydrofluoric acid (R08121, EC 3.1.1.45). Catalysed by carboxymethylenebutenolidase: SACE_0218, SACE_4437, SACE_4781, SACE_5348.
  3-Fluorobenzoate <=> 3-Fluorocyclohexadiene-cis,cis-1,2-diol-1-carboxylate. 3-Fluorobenzoate + NADH + Oxygen + H+ <=> 3-Fluorocyclohexadiene-cis,cis-1,2-diol-1-carboxylate + NAD+ (R08108, EC 1.14.12.10). Catalysed by benzoate/toluate 1,2-dioxygenase subunit alpha: benA; benzoate/toluate 1,2-dioxygenase subunit beta: benB; benzoate/toluate 1,2-dioxygenase reductase component: SACE_4377.
  3-Fluorobenzoate <=> 5-Fluorocyclohexadiene-cis,cis-1,2-diol-1-carboxylate. 3-Fluorobenzoate + NADH + H+ + Oxygen <=> 5-Fluorocyclohexadiene-cis,cis-1,2-diol-1-carboxylate + NAD+ (R08109, EC 1.14.12.10). Catalysed by benzoate/toluate 1,2-dioxygenase subunit alpha: benA; benzoate/toluate 1,2-dioxygenase subunit beta: benB; benzoate/toluate 1,2-dioxygenase reductase component: SACE_4377.
  4-Fluorobenzoate <=> 4-Fluorocyclohexadiene-cis,cis-1,2-diol-1-carboxylate. 4-Fluorobenzoate + NADH + H+ + Oxygen <=> 4-Fluorocyclohexadiene-cis,cis-1,2-diol-1-carboxylate + NAD+ (R08110, EC 1.14.12.10). Catalysed by benzoate/toluate 1,2-dioxygenase subunit alpha: benA; benzoate/toluate 1,2-dioxygenase subunit beta: benB; benzoate/toluate 1,2-dioxygenase reductase component: SACE_4377.
  L-Fucose <=> L-Fucono-1,5-lactone. L-Fucose + NAD+ <=> L-Fucono-1,5-lactone + NADH + H+ (R08926, EC 1.1.1.122). Catalysed by D-threo-aldose 1-dehydrogenase: SACE_3934.
  L-Fucono-1,5-lactone <=> L-Fuconate. L-Fucono-1,5-lactone + H2O <=> L-Fuconate (R10689, EC 3.1.1.120). Catalysed by L-fucono-1,5-lactonase: SACE_0497.
  L-Fuconate <=> 2-Dehydro-3-deoxy-L-fuconate. L-Fuconate <=> 2-Dehydro-3-deoxy-L-fuconate + H2O (R03688, EC 4.2.1.68). Catalysed by L-fuconate dehydratase: SACE_1998, SACE_3937.
  Tetrachlorocatechol <=> Tetrachloro-cis,cis-muconate. Tetrachlorocatechol + Oxygen <=> Tetrachloro-cis,cis-muconate (R09134, EC 1.13.11.1). Catalysed by catechol 1,2-dioxygenase: catA1.
  2,3,5-Trichlorodienelactone <=> 2,3,5-Trichloromaleylacetate. 2,3,5-Trichlorodienelactone + H2O <=> 2,3,5-Trichloromaleylacetate (R09136, EC 3.1.1.45). Catalysed by carboxymethylenebutenolidase: SACE_0218, SACE_4437, SACE_4781, SACE_5348.
  3-Chloro-2-methyldienelactone <=> 3-Chloro-2-methylmaleylacetate. 3-Chloro-2-methyldienelactone + H2O <=> 3-Chloro-2-methylmaleylacetate (R09220, EC 3.1.1.45). Catalysed by carboxymethylenebutenolidase: SACE_0218, SACE_4437, SACE_4781, SACE_5348.
  2-Chloro-5-methyl-cis-dienelactone <=> 2-Chloro-5-methylmaleylacetate. 2-Chloro-5-methyl-cis-dienelactone + H2O <=> 2-Chloro-5-methylmaleylacetate (R09222, EC 3.1.1.45). Catalysed by carboxymethylenebutenolidase: SACE_0218, SACE_4437, SACE_4781, SACE_5348.
  1D-chiro-Inositol <=> 1-Keto-D-chiro-inositol. 1D-chiro-Inositol + NAD+ <=> 1-Keto-D-chiro-inositol + NADH + H+ (R09951, EC 1.1.1.369). Catalysed by myo-inositol 2-dehydrogenase / D-chiro-inositol 1-dehydrogenase: iolG, idhA2.
  5-Androstene-3,17-dione <=> Androstenedione (R09955, EC 5.3.3.1). Catalysed by steroid Delta-isomerase: SACE_4441.
  Methanesulfonic acid <=> Sulfite. Methanesulfonic acid + Reduced FMN + Oxygen <=> FMN + Sulfite + H2O + Formaldehyde (R10206, EC 1.14.14.34, 1.14.14.5). Catalysed by FMN reductase: SACE_0288, SACE_3963, SACE_3968; alkanesulfonate monooxygenase: ssuD1 (SACE_5179).
  2-Aminoethylphosphonate <=> Phosphonoacetaldehyde. 2-Aminoethylphosphonate + Oxygen + H2O <=> Phosphonoacetaldehyde + Ammonia + Hydrogen peroxide (R13389, EC 1.5.3.27). Catalysed by 2-(methylaminoethyl)phosphonate oxidase: SACE_6647.
  3,24-Dioxocholest-4-en-26-oyl-CoA <=> 3-Oxochol-4-en-24-oyl-CoA. 3,24-Dioxocholest-4-en-26-oyl-CoA + CoA <=> 3-Oxochol-4-en-24-oyl-CoA + Propanoyl-CoA (R13467, EC 2.3.1.16). Catalysed by acetyl-CoA acyltransferase: fadA6, fadA, SACE_1824.
  3,22-Dioxochol-4-en-24-oyl-CoA <=> 3-Oxopregnene-20-carboxyl-CoA. 3,22-Dioxochol-4-en-24-oyl-CoA + CoA <=> 3-Oxopregnene-20-carboxyl-CoA + Acetyl-CoA (R13471, EC 2.3.1.16). Catalysed by acetyl-CoA acyltransferase: fadA6, fadA, SACE_1824.
  (2E)-3-[(3aS,4S,5R,7aS)-5-Hydroxy-7a-methyl-1-oxooctahydro-1H-inden-4-yl]prop-2-enoyl-CoA <=> 3-[(3aS,4S,5R,7aS)-5-Hydroxy-7a-methyl-1-oxooctahydro-1H-inden-4-yl]-3-hydroxypropanoyl-CoA. (2E)-3-[(3aS,4S,5R,7aS)-5-Hydroxy-7a-methyl-1-oxooctahydro-1H-inden-4-yl]prop-2-enoyl-CoA + H2O <=> 3-[(3aS,4S,5R,7aS)-5-Hydroxy-7a-methyl-1-oxooctahydro-1H-inden-4-yl]-3-hydroxypropanoyl-CoA (R13477, EC 4.2.1.-). Catalysed by enoyl-CoA hydratase: SACE_5384.
  3-[(3aS,4S,5R,7aS)-5-Hydroxy-7a-methyl-1-oxooctahydro-1H-inden-4-yl]-3-oxopropanoyl-CoA <=> (3aS,4S,5R,7aS)-5-Hydroxy-7a-methyl-1-oxooctahydro-1H-indene-4-carboxyl-CoA + Acetyl-CoA. 3-[(3aS,4S,5R,7aS)-5-Hydroxy-7a-methyl-1-oxooctahydro-1H-inden-4-yl]-3-oxopropanoyl-CoA + CoA <=> (3aS,4S,5R,7aS)-5-Hydroxy-7a-methyl-1-oxooctahydro-1H-indene-4-carboxyl-CoA + Acetyl-CoA (R13479, EC 2.3.1.16). Catalysed by acetyl-CoA acyltransferase: fadA6, fadA, SACE_1824.
  9-Carboxy-6-methyl-3,7-dioxononanoyl-CoA <=> 7-Carboxy-4-methyl-5-oxoheptanoyl-CoA. 9-Carboxy-6-methyl-3,7-dioxononanoyl-CoA + CoA <=> 7-Carboxy-4-methyl-5-oxoheptanoyl-CoA + Acetyl-CoA (R13483, EC 2.3.1.16). Catalysed by acetyl-CoA acyltransferase: fadA6, fadA, SACE_1824.

## Other genes on the map
  SACE_6370: alpha-methylacyl-CoA racemase [K01796; EC 5.1.99.4]
  msuD (SACE_4062): luciferase-like monooxygenase [K17228; EC 1.14.14.35]
  SACE_2794: enoyl-CoA hydratase/isomerase [K18383; EC 4.1.2.61]

## Modules complete in this genome
  Ectoine biosynthesis, aspartate => ectoine (M00033)
  Pentose phosphate pathway (Pentose phosphate cycle) (M00004)
  Pentose phosphate pathway, oxidative phase, glucose-6P => ribulose-5P (M00006)
  Pentose phosphate pathway, non-oxidative phase, fructose-6P => ribose-5P (M00007)
  Entner-Doudoroff pathway, glucose-6P => glyceraldehyde-3P + pyruvate (M00008)
  Dissimilatory nitrate reduction, nitrate => ammonia (M00530)
  Catechol ortho-cleavage, catechol => 3-oxoadipate (M00568)
